Gut microbiome atlas model msp_0055: genome-scale metabolic model of Firmicutes bacterium CAG:65 / [Clostridium] sp. 2789STDY5608883 (metagenomic species pangenome msp_0055)
An automatically built model of a metagenomic species pangenome from the Human Gut Microbiome Atlas. It has no gene rules.

The model has 1728 reactions, 1684 metabolites and 0 genes. Metabolites by compartment: cytosol 1528, boundary 155, extracellularC 1.
The model file names no subsystems; reactions are grouped by the subsystem or pathway that their identifiers have in BiGG, VMH, KEGG or MetaCyc, so a group may be only a fragment of its pathway.

Subsystems (reactions, genes):
- Reactions with no subsystem: 497, 0
- Transport: 166, 0
- Exchange and demand reactions: 146, 0
- Purine metabolism: 68, 0
- Pyrimidine metabolism: 51, 0
- Fatty acid biosynthesis: 44, 0
- Porphyrin and chlorophyll metabolism: 40, 0
- Cysteine and methionine metabolism: 34, 0
- Amino sugar and nucleotide sugar metabolism: 24, 0
- Starch and sucrose metabolism: 22, 0
- Pentose and glucuronate interconversions: 22, 0
- Galactose metabolism: 22, 0
- Arginine and proline metabolism: 21, 0
- Glycine, serine and threonine metabolism: 20, 0
- Phenylalanine, tyrosine and tryptophan biosynthesis: 18, 0
- Aminoacyl-tRNA biosynthesis: 18, 0
- Glycolysis / Gluconeogenesis: 17, 0
- Pentose phosphate pathway: 17, 0
- Lysine biosynthesis: 16, 0
- Terpenoid backbone biosynthesis: 16, 0
- Glycerolipid metabolism: 15, 0
- Nicotinate and nicotinamide metabolism: 14, 0
- Glycerophospholipid metabolism: 14, 0
- Fructose and mannose metabolism: 14, 0
- One carbon pool by folate: 14, 0
- Valine, leucine and isoleucine degradation: 13, 0
- Pantothenate and CoA biosynthesis: 12, 0
- Alanine, aspartate and glutamate metabolism: 12, 0
- Glyoxylate and dicarboxylate metabolism: 12, 0
- Valine, leucine and isoleucine biosynthesis: 12, 0
- Pyruvate metabolism: 11, 0
- Drug metabolism - other enzymes: 11, 0
- Benzoate degradation: 10, 0
- Fatty Acid Degradation: 10, 0
- Butanoate metabolism: 10, 0
- Methane metabolism: 9, 0
- Propanoate metabolism: 9, 0
- Thiamine metabolism: 9, 0
- Ubiquinone and other terpenoid-quinone biosynthesis: 9, 0
- Histidine metabolism: 9, 0
- Peptidoglycan biosynthesis: 9, 0
- Riboflavin metabolism: 7, 0
- Vitamin B6 metabolism: 7, 0
- Phenylalanine metabolism: 7, 0
- Citrate cycle (TCA cycle): 7, 0
- Streptomycin biosynthesis: 7, 0
- Cyanoamino acid metabolism: 7, 0
- Folate biosynthesis: 7, 0
- Lipopolysaccharide biosynthesis: 7, 0
- Selenocompound metabolism: 7, 0
- Tryptophan metabolism: 6, 0
- Sphingolipid metabolism: 6, 0
- Biosynthesis of unsaturated fatty acids: 6, 0
- alpha-Linolenic acid metabolism: 6, 0
- Nitrogen metabolism: 5, 0
- Phosphonate and phosphinate metabolism: 5, 0
- Glutathione metabolism: 4, 0
- Primary bile acid biosynthesis: 4, 0
- Chlorocyclohexane and chlorobenzene degradation: 4, 0
- Ascorbate and aldarate metabolism: 3, 0
- D-Glutamine and D-glutamate metabolism: 3, 0
- Sulfur metabolism: 3, 0
- Fatty acid elongation: 3, 0
- D-Arginine and D-ornithine metabolism: 3, 0
- Taurine and hypotaurine metabolism: 2, 0
- D-Alanine metabolism: 2, 0
- Synthesis and degradation of ketone bodies: 2, 0
- Lysine degradation: 2, 0
- Carbon fixation in photosynthetic organisms: 2, 0
- Biotin metabolism: 2, 0
- Inositol phosphate metabolism: 2, 0
- Toluene degradation: 2, 0
- L-idonate degradation: 2, 0
- Aminobenzoate degradation: 2, 0
- Steroid biosynthesis: 2, 0
- Phenylpropanoid biosynthesis: 2, 0
- Butirosin and neomycin biosynthesis: 2, 0
- Polyketide sugar unit biosynthesis: 2, 0
- Penicillin and cephalosporin biosynthesis: 2, 0
- Glycosphingolipid biosynthesis - ganglio series: 2, 0
- Fluorobenzoate degradation: 2, 0
- Retinol metabolism: 2, 0
- (aminomethyl)phosphonate degradation: 1, 0
- nylon-6 oligomer degradation: 1, 0
- pyruvate fermentation to acetate and lactate I: 1, 0
- superoxide radicals degradation: 1, 0
- glucose and glucose-1-phosphate degradation: 1, 0
- Carbon fixation pathways in prokaryotes: 1, 0
- S-methyl-5-thio-alpha-D-ribose 1-phosphate degradation II: 1, 0
- beta-Alanine metabolism: 1, 0
- succinoglycan biosynthesis: 1, 0
- D-arabinose degradation II: 1, 0
- sedoheptulose bisphosphate bypass: 1, 0
- L-lysine biosynthesis I: 1, 0
- glycocholate metabolism (bacteria): 1, 0
- Tropane, piperidine and pyridine alkaloid biosynthesis: 1, 0
- methylglyoxal degradation VI: 1, 0
- superpathway of seleno-compound metabolism: 1, 0
- Caprolactam degradation: 1, 0
- Steroid hormone biosynthesis: 1, 0
- enterobacterial common antigen biosynthesis: 1, 0
- lactose degradation II: 1, 0
- Xylene degradation: 1, 0
- poly(ribitol phosphate) wall teichoic acid biosynthesis I (B. subtilis): 1, 0
- acetyl-CoA fermentation to butanoate II: 1, 0
- Isoflavonoid biosynthesis: 1, 0
- Biosynthesis of ansamycins: 1, 0
- Biosynthesis of vancomycin group antibiotics: 1, 0
- Metabolism of xenobiotics by cytochrome P450: 1, 0
- colanic acid building blocks biosynthesis: 1, 0
- kojibiose degradation: 1, 0
- oxalate degradation II: 1, 0
- long-chain fatty acid activation: 1, 0
- N-Glycan biosynthesis: 1, 0
- S-adenosyl-L-methionine cycle I: 1, 0
- Ether lipid metabolism: 1, 0
- Salmonella enterica serotype O:4 O antigen biosynthesis (group B1): 1, 0
- hypusine biosynthesis: 1, 0
- UREA CYCLE: 1, 0
- vancomycin resistance I: 1, 0
- Lipoic acid metabolism: 1, 0
- Styrene degradation: 1, 0
- superpathway of fatty acid biosynthesis II (plant): 1, 0
- superpathway of branched chain amino acid biosynthesis: 1, 0
- superpathway of methylglyoxal degradation: 1, 0
- spermine and spermidine degradation I: 1, 0
- superpathway of phospholipid biosynthesis I (bacteria): 1, 0
- Flavone and flavonol biosynthesis: 1, 0
- sulfide oxidation III (persulfide dioxygenase): 1, 0
- ketogluconate metabolism: 1, 0
- Limonene and pinene degradation: 1, 0
- ATP biosynthesis: 1, 0
- L-leucine degradation I: 1, 0

Biomass reaction Biomass_Bacteria: 54.613 H2O + 59.98 ATP + 0.001787 NAD + 4.5e-05 NADH + 0.000335 NADPH + 0.000112 NADP + 0.000168 CoA + 0.01128 NH3 + 0.000223 FAD + 0.000223 Pyridoxal phosphate + 0.000223 S-Adenosyl-L-methionine + 0.000279 Acetyl-CoA + 0.2557 L-Glutamate + 0.000223 Heme + 0.003008 Mn2+ + 0.5953 Glycine + 0.003008 Zn2+ + 0.4991 L-Alanine + 0.2091 GTP + 0.3334 L-Lysine + 0.2342 L-Aspartate + 0.000223 GSH + 0.00376 Sulfate + 0.2874 L-Arginine + 0.1298 CTP + 0.2557 L-Glutamine + 0.2097 L-Serine + 0.000223 TPP + 0.003008 Cu2+ + 0.1493 L-Methionine + 0.1401 UTP + 0.004512 Ca2+ + 0.05523 L-Tryptophan + 0.18 L-Phenylalanine + 0.134 L-Tyrosine + 3.1e-05 Malonyl-CoA + 9.8e-05 Succinyl-CoA + 0.08899 L-Cysteine + 0.000223 Tetrahydrofolate + 0.004512 Cl- + 0.4378 L-Leucine + 0.02481 dATP + 0.03327 Putrescine + 0.0921 L-Histidine + 0.000223 5-10-Methylenetetrahydrofolate + 0.2148 L-Proline + 0.2342 L-Asparagine + 0.003008 Co2+ + 0.4119 L-Valine + 0.2465 L-Threonine + 0.000223 10-Formyltetrahydrofolate + 0.000223 Chorismate + 0.000223 Riboflavin + 0.02561 dGTP + 0.007519 Mg + 0.006744 Spermidine + 0.2823 L-Isoleucine + 0.000223 5-Methyltetrahydrofolate + 0.02561 dCTP + 0.02481 TTP + 0.000223 Siroheme + 5.5e-05 Bactoprenyl diphosphate + 0.006767 Fe2+ + 0.006767 fe3 + 0.001345 two linked disacharide tripeptide murein units (uncrosslinked, middle of chain) + 0.000605 two disacharide linked murein units, tripeptide crosslinked tetrapeptide (A2pm->D-ala) (middle of chain) + 0.005381 two linked disacharide tetrapeptide murein units (uncrosslinked, middle of chain) + 0.005448 two disacharide linked murein units, tetrapeptide corsslinked tetrapeptide (A2pm->D-ala) (middle of chain) + 0.000673 three disacharide linked murein units (tetrapeptide crosslinked tetrapeptide (A2pm->D-ala) & tetrapeptide corsslinked tetrapeptide (A2pm->D-ala)) (middle of chain) => 59.81 ADP + 58.8062 Phosphate + 0.7498 PPi + 59.81 H+ + Biomass